filtered-Reactions.tbl (DriesClose/Validation-PaRMMoSaHN): anandamide biosynthesis I
Organism: an organism or community that the file does not name
9 reactions and 3 genes.

1. sn-Glycero-3-phosphocholine glycerophosphohydrolase (rxn00758_c0), EC 3.1.4.2
   H2O + Glycerophosphocholine → H+ + Glycerol-3-phosphate + Choline  (cytosol)
   Genes: KDHFCO_00410 or KDHFCO_09875

2. 1-(sn-glycero-3-phospho)-1D-myo-inositol glycerophosphohydrolase (rxn00889_c0), EC 3.1.4.46
   H2O + sn-glycero-3-Phospho-1-inositol → H+ + Glycerol-3-phosphate + L-Inositol  (cytosol)
   Genes: KDHFCO_00410

3. sn-Glycero-3-phosphoethanolamine glycerophosphohydrolase (rxn01073_c0), EC 3.1.4.2
   H2O + Glycerophosphoethanolamine → H+ + Glycerol-3-phosphate + Aminoethanol  (cytosol)
   Genes: KDHFCO_00410 or KDHFCO_09875

4. CDP-choline:1,2-diacyl-sn-glycerol cholinephosphotransferase (rxn05971_c0), EC 2.7.8.2, 2.7.8.16
   CDPcholine + 1,2-Diacyl-sn-glycerol → H+ + CMP + Lecithin  (cytosol)
   Genes: KDHFCO_10255

5. CDP-choline:1-alkyl-2-acetylglycerol cholinephosphotransferase (rxn06652_c0), EC 2.7.8.2, 2.7.8.16
   CDPcholine + 1-Alkyl-2-acetyl-sn-glycerol ⇌ H+ + CMP + 2-Acetyl-1-alkyl-sn-glycero-3-phosphocholine  (cytosol)
   Genes: KDHFCO_10255

6. CMP-N-trimethyl-2-aminoethylphosphonate:1,2-diacylglycerol cholinephosphotransferase (rxn06812_c0), EC 2.7.8.2, 2.7.8.16
   1,2-Diacyl-sn-glycerol + CMP-2-trimethylaminoethylphosphonate ⇌ H+ + CMP + Diacylglyceryl-2-trimethylaminoethylphosphonate  (cytosol)
   Genes: KDHFCO_10255

7. rxn07266 (rxn07266_c0), EC 2.7.8.2, 2.7.8.16
   CDPcholine + 1-Alkyl-2-acylglycerol ⇌ H+ + CMP + 1-Radyl-2-acyl-sn-glycero-3-phosphocholine  (cytosol)
   Genes: KDHFCO_10255

8. Glycerophosphodiester phosphodiesterase (Glycerophosphoserine) (rxn08668_c0), EC 3.1.4.46
   H2O + Glycerophosphoserine → H+ + L-Serine + Glycerol-3-phosphate  (cytosol)
   Genes: KDHFCO_00410

9. Glycerophosphodiester phosphodiesterase (Glycerophosphoglycerol) (rxn08669_c0), EC 3.1.4.46
   H2O + Glycerophosphoglycerol → H+ + Glycerol-3-phosphate + Glycerol  (cytosol)
   Genes: KDHFCO_00410